De Novo Triacylglycerol Biosynthesis TG(22:0/22:0/18:1(9Z)) (SMP0019593, PW020468)

Organism: Homo sapiens
Category: Metabolite Pathway / Metabolic

Description:
A triglyceride (TG, triacylglycerol, TAG, or triacylglyceride) is an ester derived from glycerol and three fatty acids. Triglycerides are the main constituents of body fat in humans and other animals, as well as vegetable fat. They are also present in the blood to enable the bidirectional transference of adipose fat and blood glucose from the liver, and are a major component of human skin oils. (Wikipedia) De novo biosynthesis of triglycerides is also known as the phosphatidic acid pathway, and it is mainly associated with the liver and adipose tissue. All membrane-localized enzymes are coloured dark green in the image. First, dihydroxyacetone phosphate (or glycerone phosphate) from glycolysis is used by the cytosolic enzyme glycerol-3-phosphate dehydrogenase [NAD(+)] to synthesize sn-glycerol 3-phosphate. Second, the mitochondrial outer membrane enzyme glycerol-3-phosphate acyltransferase esterifies an acyl-group to the sn-1 position of sn-glycerol 3-phosphate to form 1-acyl-sn-glycerol 3-phosphate (lysophosphatidic acid or LPA). The next three steps are localized to the endoplasmic reticulum membrane. The enzyme 1-acyl-sn-glycerol-3-phosphate acyltransferase converts LPA into phosphatidic acid (1,2-diacyl-sn-glycerol 3-phosphate) by esterifying an acyl-group to the sn-2 position of the glycerol backbone. Next, magnesium-dependent phosphatidate phosphatase catalyzes the conversion of phosphatidic acid into diacylglycerol. Last, the enzyme diacylglycerol O-acyltransferase synthesizes triacylglycerol from diacylglycerol and a fatty acyl-CoA.

Steps:
1. NADH + Dihydroxyacetone phosphate + Hydrogen Ion => NAD + Glycerol 3-phosphate; enzyme: Glycerol-3-phosphate dehydrogenase [NAD(+)], cytoplasmic (GPD1)
2. Docosanoyl-CoA + Glycerol 3-phosphate => Coenzyme A + LPA(22:0/0:0); enzyme: Glycerol-3-phosphate acyltransferase 1, mitochondrial (GPAM)
3. Docosanoyl-CoA + LPA(22:0/0:0) => Coenzyme A + PA(22:0/22:0); enzyme: 1-acyl-sn-glycerol-3-phosphate acyltransferase alpha (AGPAT1)
4. PA(22:0/22:0) + Water => DG(22:0/22:0/0:0) + Phosphate; enzyme: Phosphatidate phosphatase LPIN1 (LPIN1)
5. Oleoyl-CoA + DG(22:0/22:0/0:0) => Coenzyme A + TG(22:0/22:0/18:1(9Z)); enzyme: Diacylglycerol O-acyltransferase 1 (DGAT1)

Linked pathways:
Glycolysis via Dihydroxyacetone phosphate

Proteins:
Glycerol-3-phosphate acyltransferase 1, mitochondrial (GPAM, Q9HCL2); Glycerol-3-phosphate dehydrogenase [NAD(+)], cytoplasmic (GPD1, P21695); 1-acyl-sn-glycerol-3-phosphate acyltransferase alpha (AGPAT1, Q99943); Diacylglycerol O-acyltransferase 1 (DGAT1, O75907); Phosphatidate phosphatase LPIN1 (LPIN1, Q14693)

Metabolites:
Coenzyme A; DG(22:0/22:0/0:0); Dihydroxyacetone phosphate; Docosanoyl-CoA; Glycerol 3-phosphate; Hydrogen Ion; LPA(22:0/0:0); NAD; NADH; Oleoyl-CoA; PA(22:0/22:0); Phosphate; TG(22:0/22:0/18:1(9Z)); Water

References:
PMID 18238778, PMID 21873652, PMID 16214399, PMID 8944226, PMID 24549054, PMID 7772607, PMID 14702039, PMID 17974005